. (ModelSEED/MicrobiomeNotebooks): Thiamine metabolism
Organism: Alistipes ihumii AP11
7 reactions and 6 genes.
The model file names no subsystems; reactions are grouped by the subsystem or pathway that their identifiers have in BiGG, VMH, KEGG or MetaCyc, so a group may be only a fragment of its pathway.

1. ATP:4-amino-5-hydroxymethyl-2-methylpyrimidine 5-phosphotransferase (rxn02484_c0), EC 2.7.1.49
   ATP + Toxopyrimidine => ADP + H+ + 4-Amino-5-phosphomethyl-2-methylpyrimidine  (cytosol)
   Genes: BCGFLB_01550

2. ATP:4-amino-2-methyl-5-phosphomethylpyrimidine phosphotransferase (rxn03108_c0), EC 2.7.4.7
   ATP + H+ + 4-Amino-5-phosphomethyl-2-methylpyrimidine => ADP + 4-Amino-2-methyl-5-diphosphomethylpyrimidine  (cytosol)
   Genes: BCGFLB_01550

3. 2-methyl-4-amino-5-hydroxymethylpyrimidine-diphosphate:4-methyl-5-(2-phosphoethyl)-thiazole 2-methyl-4-aminopyridine-5-methenyltransferase (rxn02305_c0), EC 2.5.1.3
   4-Methyl-5--2-phosphoethyl-thiazole + 4-Amino-2-methyl-5-diphosphomethylpyrimidine => PPi + Thiamine phosphate  (cytosol)
   Genes: BCGFLB_04880

4. ATP:thiamin-phosphate phosphotransferase (rxn00438_c0), EC 2.7.4.16
   ATP + H+ + Thiamine phosphate => ADP + TPP  (cytosol)
   Genes: BCGFLB_01555 or BCGFLB_03000

5. thiamine-phosphate diphosphorylase (rxn23042_c0), EC 2.5.1.3
   2 H+ + 4-Amino-2-methyl-5-diphosphomethylpyrimidine + 2-(2-Carboxy-4-methylthiazol-5-yl)ethyl phosphate => CO2 + PPi + Thiamine phosphate  (cytosol)
   Genes: BCGFLB_04880

6. 1-Deoxy-D-xylulose-5-phosphate pyruvate-lyase (carboxylating) (rxn03909_c0), EC 2.2.1.7
   Pyruvate + H+ + Glyceraldehyde3-phosphate => CO2 + 1-deoxy-D-xylulose5-phosphate  (cytosol)
   Genes: BCGFLB_08235

7. thiC (gene name) (rxn20643_c0), EC 4.1.99.17
   S-Adenosyl-L-methionine + AIR => Formate + L-Methionine + H+ + CO + 4-Amino-5-phosphomethyl-2-methylpyrimidine + 5'-Deoxyadenosine  (cytosol)
   Genes: BCGFLB_07050